KBase model GCF_000185965.1: Lysine biosynthesis
Organism: Pseudoxanthomonas suwonensis 11-1
9 reactions and 6 genes.
The model file names no subsystems; reactions are grouped by the subsystem or pathway that their identifiers have in BiGG, VMH, KEGG or MetaCyc, so a group may be only a fragment of its pathway.

reaction | equation | compartment | EC | gene rule | PMID
L-2-Aminoadipate:2-oxoglutarate aminotransferase | 2-Oxoglutarate + L-2-Aminoadipate <=> L-Glutamate + 2-Oxoadipate | cytosol | 2.6.1.39 | PSESU_RS08285 | -
rxn03012 | L-2-Amino-6-oxopimelate => H2O + H+ + tetrahydrodipicolinate | cytosol | 3.5.99.- | - | -
Succinyl-CoA:2,3,4,5-tetrahydropyridine-2,6-dicarboxylate N-succinyltransferase | CoA + N-Succinyl-L-2-amino-6-oxopimelate => H2O + Succinyl-CoA + tetrahydrodipicolinate | cytosol | 2.3.1.117 | PSESU_RS04540 | -
N-Succinyl-LL-2,6-diaminoheptanedioate amidohydrolase | H2O + N-Succinyl-L-2,6-diaminopimelate <=> Succinate + LL-2,6-Diaminopimelate | cytosol | 3.5.1.18 | PSESU_RS04555 | -
LL-2,6-Diaminoheptanedioate 2-epimerase | LL-2,6-Diaminopimelate <=> meso-2,6-Diaminopimelate | cytosol | 5.1.1.7 | PSESU_RS01250 | -
UDP-N-acetylmuramoyl-L-alanyl-D-glutamate:(L)-meso-2,6-diaminoheptanedioate gamma-ligase (ADP-forming) | ATP + meso-2,6-Diaminopimelate + UDP-N-acetylmuramoyl-L-alanyl-D-glutamate => ADP + Phosphate + H+ + UDP-N-acetylmuramoyl-L-alanyl-D-gamma-glutamyl-meso-2-6-diaminopimelate | cytosol | 6.3.2.13 | PSESU_RS03165 | -
UDP-N-acetylmuramoyl-L-alanyl-D-glutamyl-meso-2,6-diaminoheptanedioate:D-alanyl-D-alanine ligase(ADP-forming) | ATP + Ala-Ala + UDP-N-acetylmuramoyl-L-alanyl-D-gamma-glutamyl-meso-2-6-diaminopimelate => ADP + Phosphate + H+ + UDP-N-acetylmuramoyl-L-alanyl-D-glutamyl-6-carboxy-L-lysyl-D-alanyl- D-alanine | cytosol | 6.3.2.10, 6.3.2.15 | - | -
meso-2,6-diaminoheptanedioate carboxy-lyase (L-lysine-forming) | H+ + meso-2,6-Diaminopimelate => CO2 + L-Lysine | cytosol | 4.1.1.20 | PSESU_RS04020 | -
2,3,4,5-Tetrahydrodipicolinate:NADP+ oxidoreductase | NADPH + H+ + Dihydrodipicolinate => NADP + tetrahydrodipicolinate | cytosol | 1.3.1.26 | - | -